One subsystem of Path2Models BMID000000140743, a genome-scale metabolic model of Cellulomonas flavigena (strain ATCC 482 / DSM 20109 / NCIB 8073 / NRS 134): 17 reactions and 30 genes.
The model assigns no subsystems; reactions are grouped by the KEGG pathway of their KEGG reaction, so a group may be only a fragment of its pathway. Arrows are two-way because the pipeline did not curate directions.

reaction | equation | compartment | EC | gene rule | PMID
Acetyl-CoA:acetyl-CoA C-acetyltransferase | CoA + acetoacetyl-CoA(4-) <=> 2 acetyl-CoA(4-) | intracellular | 2.3.1.16, 2.3.1.9 | Cfla_2937 | -
Acetyl-CoA:formate C-acetyltransferase | CoA + pyruvate <=> acetyl-CoA(4-) + formate | intracellular | 1.97.1.4, 2.3.1.54 | Cfla_1721 or Cfla_1032 or Cfla_1337 or Cfla_2100 or Cfla_2147 or Cfla_3380 or Cfla_3381 or Cfla_3382 or Cfla_3399 or MetaCyc_GHDJ_1748_MONOMER | -
pyruvate:ferredoxin 2-oxidoreductase (CoA-acetylating) | H(+) + CO(2) + reduced ferredoxin + acetyl-CoA(4-) <=> CoA + oxidized ferredoxin + pyruvate | intracellular | 1.2.7.-, 1.2.7.1 | Cfla_1032 or Cfla_1337 or Cfla_1721 or Cfla_2100 or Cfla_2147 or Cfla_3380 or Cfla_3381 or Cfla_3382 or Cfla_3399 | -
pyruvate:pyruvate acetaldehydetransferase (decarboxylating) | H(+) + 2 pyruvate <=> CO(2) + 2-acetyllactate | intracellular | 2.2.1.6, 4.1.3.18 | Cfla_1163 or Cfla_1164 or MetaCyc_GHDJ_1180_MONOMER or MetaCyc_GHDJ_1181_MONOMER | -
Glutaconyl-1-CoA carboxy-lyase | H(+) + trans-glutaconyl-CoA <=> CO(2) + crotonoyl-CoA(4-) | intracellular | 1.3.8.6, 4.1.1.70 | MetaCyc_GHDJ_1054_MONOMER | -
Butanoyl-CoA:oxygen 2-oxidoreductase | H(+) + crotonoyl-CoA(4-) + FADH2 <=> H(+) + butanoyl-CoA + FAD | intracellular | 1.3.3.6, 1.3.8.1, 1.3.8.7, 1.3.99.-, 1.3.99.2, 1.3.99.3 | Cfla_2935 | -
butanal:NAD+ oxidoreductase (CoA-acylating) | H(+) + NADH(2-) + butanoyl-CoA <=> butanal + CoA + NAD(+) | intracellular | 1.2.1.10, 1.2.1.57 | Cfla_1049 | -
R03545 | H(+) + butanal + NADPH <=> butan-1-ol + NADP(+) | intracellular | 1.1.1.- | - | -
R03544 | H(+) + NADH(2-) + butanal <=> butan-1-ol + NAD(+) | intracellular | 1.1.1.- | - | -
Succinate-semialdehyde:NAD+ oxidoreductase | 2 H(+) + NADH(2-) + succinate(2-) <=> 4-oxobutanoate + H2O + NAD(+) | intracellular | 1.2.1.16, 1.2.1.24 | Cfla_1526 or Cfla_2579 or MetaCyc_GHDJ_1550_MONOMER | -
Butanoyl-CoA:(acceptor) 2,3-oxidoreductase | H(+) + NADH(2-) + crotonoyl-CoA(4-) <=> butanoyl-CoA + NAD(+) | intracellular | 1.3.1.44, 1.3.8.1, 1.3.99.2 | Cfla_2935 | -
Butanoyl-CoA:acetate CoA-transferase | acetyl-CoA(4-) + butyrate <=> butanoyl-CoA + acetate | intracellular | 2.8.3.8 | - | -
Succinate-semialdehyde:NADP+ oxidoreductase | 2 H(+) + succinate(2-) + NADPH <=> 4-oxobutanoate + H2O + NADP(+) | intracellular | 1.2.1.16, 1.2.1.79 | Cfla_1526 or Cfla_2579 or MetaCyc_GHDJ_1550_MONOMER | -
4-aminobutanoate:2-oxoglutarate aminotransferase | 4-oxobutanoate + L-glutamate <=> 4-aminobutanoate + 2-oxoglutarate | intracellular | 2.6.1.19 | MetaCyc_GHDJ_1517_MONOMER | -
(S)-3-Hydroxybutanoyl-CoA hydro-lyase | H2O + crotonoyl-CoA(4-) <=> (S)-3-hydroxybutanoyl-CoA(4-) | intracellular | 4.2.1.-, 4.2.1.116, 4.2.1.17, 4.2.1.55 | MetaCyc_GHDJ_1751_MONOMER | -
(3R)-3-Hydroxybutanoyl-CoA hydro-lyase | H2O + crotonoyl-CoA(4-) <=> (R)-3-hydroxybutanoyl-CoA(4-) | intracellular | 1.1.1.36, 4.2.1.55 | MetaCyc_GHDJ_1751_MONOMER | -
Succinate:ubiquinone oxidoreductase | succinate(2-) + Ubiquinone <=> Ubiquinol + fumarate(2-) | intracellular | 1.3.5.1 | Cfla_1014 or Cfla_1015 or Cfla_1016 or Cfla_1017 or Cfla_1916 or Cfla_1917 or Cfla_1918 | -

Subsystem: Butanoate metabolism